output (mishakula-group/BioEMMA_article): L-aspartate degradation III (anaerobic)
Organism: an organism or community that the file does not name
4 reactions and 3 genes.

reaction | equation | compartment | EC | gene rule | PMID
L-Glutamate:ammonia ligase (ADP-forming) | NH3 + ATP + L-Glutamate => Phosphate + H+ + ADP + L-Glutamine | cytosol | 6.3.1.2 | GJPNBCKF_03576 | -
L-Aspartate ammonia-lyase | L-Aspartate => NH3 + Fumarate | cytosol | 4.3.1.1 | GJPNBCKF_00382 or GJPNBCKF_01832 | -
glutamine synthetase, putative | NH3 + ATP + Undecaprenyl-diphospho-N-acetylmuramoyl-(N-acetylglucosamine)-L-alanyl-D-glutamyl-L-lysyl-D-alanyl-D-alanine => Phosphate + H+ + ADP + Undecaprenyl-diphospho-N-acetylmuramoyl-(N-acetylglucosamine)-L-alanyl-D-glutaminyl-L-lysyl-D-alanyl-D-alanine | cytosol | 6.3.1.2 | GJPNBCKF_03576 | -
glutamine synthetase, putative | NH3 + ATP + Undecaprenyl-diphospho-N-acetylmuramoyl--N-acetylglucosamine-L-ala-D-glu-meso-2-6-diaminopimeloyl-D-ala-D-ala => Phosphate + H+ + ADP + Undecaprenyl-diphospho-N-acetylmuramoyl-(N-acetylglucosamine)-L-alanyl-D-glutaminyl-meso-2,6-diaminopimeloyl-D-alanyl-D-alanine | cytosol | 6.3.1.2 | GJPNBCKF_03576 | -